One subsystem of AGORA2 Bacillus atrophaeus UCMB 5137, a genome-scale metabolic model of Bacillus atrophaeus UCMB 5137, version 2.01: 7 reactions and 10 genes.

- D-Erythrose 4-phosphate + H2O + NAD+ <=> 4-Phospho-D-erythronate + 2 H+ + NADH in the cytosol. Erythrose 4-phosphate dehydrogenase (EC 1.2.1.72), encoded by D068_RS15845.
- Glyceraldehyde 3-phosphate + L-glutamine + D-ribulose 5-phosphate(2-) => L-glutamate + 3 H2O + H+ + phosphate + Pyridoxal 5-phosphate in the cytosol. Pyridoxine biosynthesis glutamine amidotransferase (EC 2.4.2.-), encoded by D068_RS19390 or D068_RS19385.
- L-glutamate + 2-Oxo-3-hydroxy-4-phosphobutanoate <=> 2-Oxoglutarate + O-Phospho-4-hydroxy-L-threonine in the cytosol. O-Phospho-4-hydroxy-L-threonine:2-oxoglutarate aminotransferase (EC 2.6.1.52), encoded by D068_RS03220.
- H2O + O-Phospho-4-hydroxy-L-threonine => 4-Hydroxy-L-threonine + phosphate in the cytosol. 4-Hydroxy-L-threonine synthase (EC 4.2.3.1), encoded by thrC [WP_003327095.1] or D068_RS14905.
- ATP + Pyridoxamine => ADP + H+ + Pyridoxamine 5-phosphate in the cytosol. Pyridoxamine Kinase (EC 2.7.1.35), encoded by D068_RS14900 or WP_010789828.1 or D068_RS01325 or WP_010787846.1.
- ATP + Pyridoxal => ADP + H+ + Pyridoxal 5-phosphate in the cytosol. Pyridoxal Kinase (EC 2.7.1.35), encoded by WP_010787846.1 or WP_010789828.1 or D068_RS01325 or D068_RS14900.
- ATP + Pyridoxine => ADP + H+ + Pyridoxine 5-phosphate in the cytosol. Pyridoxine Kinase (EC 2.7.1.35), encoded by D068_RS14900 or WP_010789828.1 or D068_RS01325 or WP_010787846.1.

Genes: thrC, D068_RS14905, D068_RS15845, D068_RS03220, D068_RS19390, D068_RS19385, D068_RS14900, WP_010789828.1, D068_RS01325, WP_010787846.1

Subsystem: Vitamin B6 metabolism